One subsystem of AGORA2 Acinetobacter calcoaceticus PHEA 2, a genome-scale metabolic model of Acinetobacter calcoaceticus PHEA 2, version 2.01: 7 reactions and 6 genes.

- D-Fructose 1-phosphate <=> Dihydroxyacetone phosphate + D-Glyceraldehyde in the cytosol. D-Fructose 1-Phosphate D-Glyceraldehyde-3-Phosphate-Lyase (EC 4.1.2.13), encoded by g.3519.peg.3574.
- ATP + D-Glyceraldehyde => ADP + Glyceraldehyde 3-phosphate + proton in the cytosol. Triokinase (EC 2.7.1.28), encoded by g.3519.peg.1882.
- ATP + L-fucose => ADP + L-Fucose 1-phosphate + proton in the cytosol. Fucokinase (EC 2.7.1.52), encoded by g.3519.peg.70.
- GDP + proton + D-Mannose 1-phosphate => GDP-alpha-D-mannose(2-) + hydrogenphosphate in the cytosol. Mannose-1-Phosphate Guanylyltransferase (GDP) (EC 2.7.7.22), no gene assigned.
- D-Mannose <=> D-Fructose in the cytosol. mannose isomerase, no gene assigned.
- D-glucose <=> D-Fructose in the cytosol. xylose isomerase (EC 5.3.1.5), encoded by g.3519.peg.2456.
- D-Mannose 1-phosphate => D-Mannose 6-phosphate in the cytosol. Phosphomannomutase, irreversible, encoded by g.3519.peg.2905 or g.3519.peg.728.

Subsystem: Fructose and mannose metabolism